One subsystem of Path2Models BMID000000141550, a genome-scale metabolic model of Carboxydothermus hydrogenoformans (strain Z-2901 / DSM 6008): 16 reactions and 23 genes.
The model assigns no subsystems; reactions are grouped by the KEGG pathway of their KEGG reaction, so a group may be only a fragment of its pathway. Arrows are two-way because the pipeline did not curate directions.

- D-fructofuranose 1,6-bisphosphate(4-) <-> D-glyceraldehyde 3-phosphate + glycerone phosphate in the intracellular. D-fructose-1,6-bisphosphate D-glyceraldehyde-3-phosphate-lyase (glycerone-phosphate-forming) (EC 4.1.2.13), encoded by CHY_0128 or CHY_1039 or MetaCyc_GJCN_128_MONOMER.
- glycerone phosphate <-> D-glyceraldehyde 3-phosphate in the intracellular. D-glyceraldehyde-3-phosphate aldose-ketose-isomerase (EC 5.3.1.1), encoded by CHY_0282 or MetaCyc_GJCN_283_MONOMER.
- D-glyceraldehyde + glycerone phosphate <-> D-fructofuranose 1-phosphate(2-) in the intracellular. D-Fructose 1-phosphate D-glyceraldehyde-3-phosphate-lyase (EC 4.1.2.13), encoded by CHY_0128 or CHY_1039 or MetaCyc_GJCN_128_MONOMER.
- H(+) + D-fructofuranose 1,6-bisphosphate(4-) + ADP <-> ATP + D-fructofuranose 1-phosphate(2-) in the intracellular. ATP:D-fructose-1-phosphate 6-phosphotransferase (EC 2.7.1.56), encoded by MetaCyc_GJCN_1348_MONOMER.
- (S)-lactaldehyde + glycerone phosphate <-> L-fuculose 1-phosphate(2-) in the intracellular. L-Fuculose-1-phosphate lactaldehyde-lyase (EC 4.1.2.17), encoded by CHY_1439 or CHY_1555 or MetaCyc_GJCN_1438_MONOMER or MetaCyc_GJCN_1554_MONOMER.
- H(+) + D-fructofuranose 1,6-bisphosphate(4-) + ADP <-> ATP + beta-D-fructofuranose 6-phosphate(2-) in the intracellular. ATP:D-fructose-6-phosphate 1-phosphotransferase (EC 2.7.1.11), encoded by CHY_1143 or CHY_1349 or CHY_0787 or CHY_1039 or MetaCyc_GJCN_1348_MONOMER or MetaCyc_GJCN_1142_MONOMER.
- H2O + D-fructofuranose 1,6-bisphosphate(4-) <-> beta-D-fructofuranose 6-phosphate(2-) + phosphate in the intracellular. D-Fructose-1,6-bisphosphate 1-phosphohydrolase (EC 3.1.3.11), encoded by CHY_0787 or CHY_1039 or CHY_1143 or CHY_1349 or MetaCyc_GJCN_787_MONOMER.
- H(+) + D-fructofuranose 1,6-bisphosphate(4-) + phosphate <-> diphosphate(3-) + beta-D-fructofuranose 6-phosphate(2-) in the intracellular. diphosphate:D-fructose-6-phosphate 1-phosphotransferase (EC 2.7.1.90), encoded by CHY_0787 or CHY_1039 or CHY_1143 or CHY_1349.
- beta-D-fructofuranose 6-phosphate(2-) <-> D-mannopyranose 6-phosphate(2-) in the intracellular. D-mannose-6-phosphate aldose-ketose-isomerase (EC 5.3.1.8), no gene assigned.
- alpha-D-mannose 1-phosphate(2-) <-> D-mannopyranose 6-phosphate(2-) in the intracellular. D-mannose 6-phosphate 1,6-phosphomutase (EC 5.4.2.8), encoded by MetaCyc_GJCN_2579_MONOMER.
- H(+) + ADP + beta-D-fructofuranose 6-phosphate(2-) <-> beta-D-fructofuranose + ATP in the intracellular. ATP:D-fructose 6-phosphotransferase (EC 2.7.1.1, 2.7.1.4), encoded by MetaCyc_GJCN_271_MONOMER.
- H(+) + NADH(2-) + beta-D-fructofuranose <-> D-glucitol + NAD(+) in the intracellular. D-Glucitol:NAD+ 2-oxidoreductase (EC 1.1.1.12, 1.1.1.14, 1.1.1.15, 1.1.1.9), encoded by CHY_1307.
- H(+) + GTP + alpha-D-mannose 1-phosphate(2-) <-> diphosphate(3-) + GDP-alpha-D-mannose in the intracellular. GTP:alpha-D-mannose-1-phosphate guanylyltransferase (EC 2.7.7.13), encoded by MetaCyc_GJCN_975_MONOMER.
- GDP(2-) + 1,4-beta-D-Mannan <-> 1,4-beta-D-Mannan + GDP-alpha-D-mannose in the intracellular. GDPmannose:mannan 1,4-beta-D-mannosyltransferase (EC 2.4.1.-), encoded by CHY_0668 or CHY_1055.
- mannan + GDP-alpha-D-mannose <-> mannan + GDP(2-) in the intracellular. R00887 (EC 2.4.1.-), encoded by CHY_0668 or CHY_1055.
- H(+) + NADPH + L-sorbose 1-phosphate <-> D-glucitol 6-phosphate + NADP(+) in the intracellular. R03234 (EC 1.1.1.-), encoded by CHY_1708 or CHY_1748.

Subsystem: Fructose and mannose metabolism